# Alanine, aspartate and glutamate metabolism - Aminobacter sp. MDW-2
KEGG pathway amiw00250
Organism: Aminobacter sp. MDW-2 (Prokaryotes > Bacteria > Alphaproteobacteria > Aminobacter)
The steps and any description are KEGG's general ones. This genome's genes are matched to them by orthology.
Only part of this genome's gene assignments is listed here.
Class: Metabolism > Amino acid metabolism

[Reactions]
* L-Glutamate <=> Ammonia + 2-Oxoglutarate. L-Glutamate + NADP+ + H2O <=> 2-Oxoglutarate + Ammonia + NADPH + H+ (R00248, EC 1.4.1.13). Catalysed by glutamate synthase (NADPH) large chain: gltB (H5P29_10905).
* L-Glutamine + 2-Oxoglutarate => L-Glutamate. 2 L-Glutamate + NADP+ <=> L-Glutamine + 2-Oxoglutarate + NADPH + H+ (R00114, EC 1.4.1.13). Catalysed by glutamate synthase (NADPH) large chain: gltB.
* L-Glutamine => Ammonia + L-Glutamate. L-Glutamine + H2O <=> L-Glutamate + Ammonia (R00256, EC 3.5.1.2, 6.3.5.5). Catalysed by carbamoyl-phosphate synthase large subunit: carB (H5P29_13040); carbamoyl-phosphate synthase small subunit: carA (H5P29_13140); phosphoribosylformylglycinamidine synthase subunit PurQ / glutaminase: purQ (H5P29_20410).
* L-Glutamine => Carbamoyl phosphate. 2 ATP + L-Glutamine + HCO3- + H2O <=> 2 ADP + Orthophosphate + L-Glutamate + Carbamoyl phosphate (R00575, EC 6.3.5.5). Catalysed by carbamoyl-phosphate synthase large subunit: carB; carbamoyl-phosphate synthase small subunit: carA.
* L-Glutamine => D-Glucosamine 6-phosphate. L-Glutamine + D-Fructose 6-phosphate <=> L-Glutamate + D-Glucosamine 6-phosphate (R00768, EC 2.6.1.16). Catalysed by glutamine---fructose-6-phosphate transaminase (isomerizing): glmS (H5P29_19415).
* (S)-1-Pyrroline-5-carboxylate <=> L-Glutamate. (S)-1-Pyrroline-5-carboxylate + NAD+ + 2 H2O <=> L-Glutamate + NADH + H+ (R00707, EC 1.2.1.88). Catalysed by RHH-type transcriptional regulator, proline utilization regulon repressor / proline dehydrogenase / delta 1-pyrroline-5-carboxylate dehydrogenase: putA (H5P29_16040).
* (S)-1-Pyrroline-5-carboxylate <=> L-Glutamate. (S)-1-Pyrroline-5-carboxylate + NADP+ + 2 H2O <=> L-Glutamate + NADPH + H+ (R00708, EC 1.2.1.88). Catalysed by RHH-type transcriptional regulator, proline utilization regulon repressor / proline dehydrogenase / delta 1-pyrroline-5-carboxylate dehydrogenase: putA.
* N-(L-Arginino)succinate => Fumarate. N-(L-Arginino)succinate <=> Fumarate + L-Arginine (R01086, EC 4.3.2.1). Catalysed by argininosuccinate lyase: argH (H5P29_09560).
